One subsystem of AGORA2 Clostridium sp MSTE9, a genome-scale metabolic model of Clostridium sp MSTE9, version 2.01: 5 reactions and 5 genes.

1. L,L-diaminopimelate aminotransferase, EC 2.6.1.83
   LL-2,6-Diaminoheptanedioate + 2-Oxoglutarate ⇌ L-glutamate + H2O + H+ + 2,3,4,5-Tetrahydrodipicolinate  (cytosol)
   Genes: HMPREF1141_RS12765

2. diaminopimelate epimerase, EC 5.1.1.7
   LL-2,6-Diaminoheptanedioate ⇌ meso-2,6-Diaminoheptanedioate  (cytosol)
   Genes: HMPREF1141_RS12760

3. diaminopimelate decarboxylase, EC 4.1.1.20
   meso-2,6-Diaminoheptanedioate + H+ → CO2 + L-lysine  (cytosol)
   Genes: HMPREF1141_RS10895

4. lysine decarboxylase, EC 4.1.1.18
   H+ + L-lysine → 1,5-Diaminopentane + CO2  (cytosol)
   Genes: HMPREF1141_RS08300 or HMPREF1141_RS00175

5. L-2-Amino-6-oxopimelate conversion to 2,3,4,5-Tetrahydrodipicolinate (spontaneous)
   L-2-Amino-6-oxopimelate → H2O + H+ + 2,3,4,5-Tetrahydrodipicolinate  (cytosol)

Genes: HMPREF1141_RS12765, HMPREF1141_RS10895, HMPREF1141_RS12760, HMPREF1141_RS08300, HMPREF1141_RS00175

Subsystem: Lysine metabolism